Nitrogen metabolism in Escherichia coli KTE126
Subsystem of AGORA2 Escherichia coli KTE126, a genome-scale metabolic model of Escherichia coli KTE126, version 2.01. It holds 4 reactions and 4 genes.

1. NADH:hydroxylamine oxidoreductase (HAMNOR)
   H2O + NAD+ + Ammonium <=> 2 H+ + Hydroxylamine + NADH  (cytosol)
   Genes: WP_000458803.1 or A1YC_RS13375

2. nitric oxide dioxygenase (NODOx), EC 1.14.12.17
   NADH + 2 Nitric oxide + 2 O2 => H+ + NAD+ + 2 Nitrate  (cytosol)
   Genes: 1182713.3.3837_88.peg
   MetaNetX MNXR3849

3. nitric oxide dioxygenase (NODOy), EC 1.14.12.17
   NADPH + 2 Nitric oxide + 2 O2 => H+ + NADP+ + 2 Nitrate  (cytosol)
   Genes: 1182713.3.3837_88.peg
   MetaNetX MNXR3850

4. Ureidoglycolate hydrolase (UGLYCH), EC 3.5.3.19
   H2O + 2 H+ + (-)-Ureidoglycolate => CO2 + glyoxylate + 2 Ammonium  (cytosol)
   Genes: A1YC_RS15130
   MetaNetX MNXR84388